Cell Envelope Biosynthesis in Bacteroides ovatus ATCC 8483
Subsystem of Bacteroides ovatus ATCC 8483 (cgj-tang/MAMBO_MCMC_run), a genome-scale metabolic model of Bacteroides ovatus ATCC 8483. It holds 53 reactions and 40 genes.
The model file names no subsystems; reactions are grouped by the subsystem or pathway that their identifiers have in BiGG, VMH, KEGG or MetaCyc, so a group may be only a fragment of its pathway.

- Acetoacetyl-ACP + H+ + NADPH <=> (3R)-3-Hydroxyacyl-[acyl-carrier protein] + NADP+ in the cytosol. 3-oxoacyl-[acyl-carrier-protein] reductase (n-C4:0) (EC 1.1.1.100), encoded by 0000000.0.peg.1077 or 0000000.0.peg.1217 or 0000000.0.peg.1437 or 0000000.0.peg.1447 or 0000000.0.peg.3069 or 0000000.0.peg.390.
- (3R)-3-Hydroxyacyl-[acyl-carrier protein] => But-2-enoyl-[acyl-carrier protein] + H2O in the cytosol. 3-hydroxyacyl-[acyl-carrier-protein] dehydratase (n-C4:0) (EC 4.2.1.59), encoded by 0000000.0.peg.4291.
- But-2-enoyl-[acyl-carrier protein] + H+ + NADH => Butyryl-ACP (n-C4:0ACP) + NAD+ in the cytosol. enoyl-[acyl-carrier-protein] reductase (NADH) (n-C4:0) (EC 1.3.1.9), encoded by 0000000.0.peg.4279.
- Butyryl-ACP (n-C4:0ACP) + H+ + Malonyl-[acyl-carrier protein] => 3-Oxohexanoyl-[acyl-carrier protein] + acyl carrier protein + CO2 in the cytosol. 3-oxoacyl-[acyl-carrier-protein] synthase (n-C6:0) (EC 2.3.1.41), encoded by (0000000.0.peg.1327 and 0000000.0.peg.1438 and 0000000.0.peg.1440 and 0000000.0.peg.1446 and 0000000.0.peg.3461) or (0000000.0.peg.1327 and 0000000.0.peg.2160) or (0000000.0.peg.1440 and 0000000.0.peg.3461) or (0000000.0.peg.2160 and 0000000.0.peg.3461).
- 3-Oxohexanoyl-[acyl-carrier protein] + H+ + NADPH <=> (R)-3-Hydroxyhexanoyl-[acyl-carrier protein] + NADP+ in the cytosol. 3-oxoacyl-[acyl-carrier-protein] reductase (n-C6:0) (EC 1.1.1.100), encoded by 0000000.0.peg.1077 or 0000000.0.peg.1217 or 0000000.0.peg.1437 or 0000000.0.peg.1447 or 0000000.0.peg.3069 or 0000000.0.peg.390.
- (R)-3-Hydroxyhexanoyl-[acyl-carrier protein] => H2O + trans-Hex-2-enoyl-[acyl-carrier protein] in the cytosol. 3-hydroxyacyl-[acyl-carrier-protein] dehydratase (n-C6:0) (EC 4.2.1.59), encoded by 0000000.0.peg.4291.
- H+ + NADH + trans-Hex-2-enoyl-[acyl-carrier protein] => Hexanoyl-ACP (n-C6:0ACP) + NAD+ in the cytosol. enoyl-[acyl-carrier-protein] reductase (NADH) (n-C6:0) (EC 1.3.1.9), encoded by 0000000.0.peg.4279.
- H+ + Hexanoyl-ACP (n-C6:0ACP) + Malonyl-[acyl-carrier protein] => 3-Oxooctanoyl-[acyl-carrier protein] + acyl carrier protein + CO2 in the cytosol. 3-oxoacyl-[acyl-carrier-protein] synthase (n-C8:0) (EC 2.3.1.41), encoded by (0000000.0.peg.1327 and 0000000.0.peg.1438 and 0000000.0.peg.1440 and 0000000.0.peg.1446 and 0000000.0.peg.3461) or (0000000.0.peg.1327 and 0000000.0.peg.2160) or (0000000.0.peg.1440 and 0000000.0.peg.3461) or (0000000.0.peg.2160 and 0000000.0.peg.3461).
- 3-Oxooctanoyl-[acyl-carrier protein] + H+ + NADPH <=> (R)-3-Hydroxyoctanoyl-[acyl-carrier protein] + NADP+ in the cytosol. 3-oxoacyl-[acyl-carrier-protein] reductase (n-C8:0) (EC 1.1.1.100), encoded by 0000000.0.peg.1077 or 0000000.0.peg.1217 or 0000000.0.peg.1437 or 0000000.0.peg.1447 or 0000000.0.peg.3069 or 0000000.0.peg.390.
- (R)-3-Hydroxyoctanoyl-[acyl-carrier protein] => H2O + trans-Oct-2-enoyl-[acyl-carrier protein] in the cytosol. 3-hydroxyacyl-[acyl-carrier-protein] dehydratase (n-C8:0) (EC 4.2.1.59), encoded by 0000000.0.peg.4291.
- H+ + NADH + trans-Oct-2-enoyl-[acyl-carrier protein] => NAD+ + Octanoyl-ACP (n-C8:0ACP) in the cytosol. enoyl-[acyl-carrier-protein] reductase (NADH) (n-C8:0) (EC 1.3.1.9), encoded by 0000000.0.peg.4279.
- H+ + Malonyl-[acyl-carrier protein] + Octanoyl-ACP (n-C8:0ACP) => 3-Oxodecanoyl-[acyl-carrier protein] + acyl carrier protein + CO2 in the cytosol. 3-oxoacyl-[acyl-carrier-protein] synthase (n-C10:0) (EC 2.3.1.41), encoded by (0000000.0.peg.1327 and 0000000.0.peg.1438 and 0000000.0.peg.1440 and 0000000.0.peg.1446 and 0000000.0.peg.3461) or (0000000.0.peg.1327 and 0000000.0.peg.2160) or (0000000.0.peg.1440 and 0000000.0.peg.3461) or (0000000.0.peg.2160 and 0000000.0.peg.3461).
- 3-Oxodecanoyl-[acyl-carrier protein] + H+ + NADPH <=> (R)-3-Hydroxydecanoyl-[acyl-carrier protein] + NADP+ in the cytosol. 3-oxoacyl-[acyl-carrier-protein] reductase (n-C10:0) (EC 1.1.1.100), encoded by 0000000.0.peg.1077 or 0000000.0.peg.1217 or 0000000.0.peg.1437 or 0000000.0.peg.1447 or 0000000.0.peg.3069 or 0000000.0.peg.390.
- (R)-3-Hydroxydecanoyl-[acyl-carrier protein] => H2O + trans-Dec-2-enoyl-[acyl-carrier protein] in the cytosol. 3-hydroxyacyl-[acyl-carrier-protein] dehydratase (n-C10:0) (EC 4.2.1.59), encoded by 0000000.0.peg.4291.
- H+ + NADH + trans-Dec-2-enoyl-[acyl-carrier protein] => Decanoyl-ACP (n-C10:0ACP) + NAD+ in the cytosol. enoyl-[acyl-carrier-protein] reductase (NADH) (n-C10:0) (EC 1.3.1.9), encoded by 0000000.0.peg.4279.
- Decanoyl-ACP (n-C10:0ACP) + H+ + Malonyl-[acyl-carrier protein] => 3-Oxododecanoyl-[acyl-carrier protein] + acyl carrier protein + CO2 in the cytosol. 3-oxoacyl-[acyl-carrier-protein] synthase (n-C12:0) (EC 2.3.1.41), encoded by (0000000.0.peg.1327 and 0000000.0.peg.1438 and 0000000.0.peg.1440 and 0000000.0.peg.1446 and 0000000.0.peg.3461) or (0000000.0.peg.1327 and 0000000.0.peg.2160) or (0000000.0.peg.1440 and 0000000.0.peg.3461) or (0000000.0.peg.2160 and 0000000.0.peg.3461).
- 3-Oxododecanoyl-[acyl-carrier protein] + H+ + NADPH <=> (R)-3-Hydroxydodecanoyl-[acyl-carrier protein] + NADP+ in the cytosol. 3-oxoacyl-[acyl-carrier-protein] reductase (n-C12:0) (EC 1.1.1.100), encoded by 0000000.0.peg.1077 or 0000000.0.peg.1217 or 0000000.0.peg.1437 or 0000000.0.peg.1447 or 0000000.0.peg.3069 or 0000000.0.peg.390.
- (R)-3-Hydroxydodecanoyl-[acyl-carrier protein] => H2O + trans-Dodec-2-enoyl-[acyl-carrier protein] in the cytosol. 3-hydroxyacyl-[acyl-carrier-protein] dehydratase (n-C12:0) (EC 4.2.1.59), encoded by 0000000.0.peg.4291.
- H+ + NADH + trans-Dodec-2-enoyl-[acyl-carrier protein] => Dodecanoyl-ACP (n-C12:0ACP) + NAD+ in the cytosol. enoyl-[acyl-carrier-protein] reductase (NADH) (n-C12:0) (EC 1.3.1.9), encoded by 0000000.0.peg.4279.
- Dodecanoyl-ACP (n-C12:0ACP) + H+ + Malonyl-[acyl-carrier protein] => 3-Oxotetradecanoyl-[acyl-carrier protein] + acyl carrier protein + CO2 in the cytosol. 3-oxoacyl-[acyl-carrier-protein] synthase (n-C14:0) (EC 2.3.1.41), encoded by (0000000.0.peg.1327 and 0000000.0.peg.1438 and 0000000.0.peg.1440 and 0000000.0.peg.1446 and 0000000.0.peg.3461) or (0000000.0.peg.1327 and 0000000.0.peg.2160) or (0000000.0.peg.1440 and 0000000.0.peg.3461) or (0000000.0.peg.2160 and 0000000.0.peg.3461).
- 3-Oxotetradecanoyl-[acyl-carrier protein] + H+ + NADPH <=> (R)-3-Hydroxytetradecanoyl-[acyl-carrier protein] + NADP+ in the cytosol. 3-oxoacyl-[acyl-carrier-protein] reductase (n-C14:0) (EC 1.1.1.100), encoded by 0000000.0.peg.1077 or 0000000.0.peg.1217 or 0000000.0.peg.1437 or 0000000.0.peg.1447 or 0000000.0.peg.3069 or 0000000.0.peg.390.
- (R)-3-Hydroxytetradecanoyl-[acyl-carrier protein] => H2O + trans-Tetradec-2-enoyl-[acyl-carrier protein] in the cytosol. 3-hydroxyacyl-[acyl-carrier-protein] dehydratase (n-C14:0) (EC 4.2.1.59), encoded by 0000000.0.peg.4291.
- H+ + NADH + trans-Tetradec-2-enoyl-[acyl-carrier protein] => Myristoyl-ACP (n-C14:0ACP) + NAD+ in the cytosol. enoyl-[acyl-carrier-protein] reductase (NADH) (n-C14:0) (EC 1.3.1.9), encoded by 0000000.0.peg.4279.
- H+ + Malonyl-[acyl-carrier protein] + Myristoyl-ACP (n-C14:0ACP) => 3-Oxohexadecanoyl-[acyl-carrier protein] + acyl carrier protein + CO2 in the cytosol. 3-oxoacyl-[acyl-carrier-protein] synthase (n-C16:0) (EC 2.3.1.41), encoded by (0000000.0.peg.1327 and 0000000.0.peg.1438 and 0000000.0.peg.1440 and 0000000.0.peg.1446 and 0000000.0.peg.3461) or (0000000.0.peg.1327 and 0000000.0.peg.2160) or (0000000.0.peg.1440 and 0000000.0.peg.3461) or (0000000.0.peg.2160 and 0000000.0.peg.3461).
- 3-Oxohexadecanoyl-[acyl-carrier protein] + H+ + NADPH <=> R-3-hydroxypalmitoyl-[acyl-carrier protein] + NADP+ in the cytosol. 3-oxoacyl-[acyl-carrier-protein] reductase (n-C16:0) (EC 1.1.1.100), encoded by 0000000.0.peg.1077 or 0000000.0.peg.1217 or 0000000.0.peg.1437 or 0000000.0.peg.1447 or 0000000.0.peg.3069 or 0000000.0.peg.390.
- R-3-hydroxypalmitoyl-[acyl-carrier protein] => H2O + trans-Hexadec-2-enoyl-[acyl-carrier protein] in the cytosol. 3-hydroxyacyl-[acyl-carrier-protein] dehydratase (n-C16:0) (EC 4.2.1.59), encoded by 0000000.0.peg.4291.
- H+ + NADH + trans-Hexadec-2-enoyl-[acyl-carrier protein] => NAD+ + Palmitoyl-ACP (n-C16:0ACP) in the cytosol. enoyl-[acyl-carrier-protein] reductase (NADH) (n-C16:0) (EC 1.3.1.9), encoded by 0000000.0.peg.4279.
- H+ + Malonyl-[acyl-carrier protein] + Palmitoyl-ACP (n-C16:0ACP) => 3-Oxooctadecanoyl-[acyl-carrier protein] + acyl carrier protein + CO2 in the cytosol. 3-oxoacyl-[acyl-carrier-protein] synthase (n-C18:0) (EC 2.3.1.41), encoded by (0000000.0.peg.1327 and 0000000.0.peg.1438 and 0000000.0.peg.1440 and 0000000.0.peg.3461) or (0000000.0.peg.1327 and 0000000.0.peg.2160) or (0000000.0.peg.1440 and 0000000.0.peg.3461) or (0000000.0.peg.2160 and 0000000.0.peg.3461).
- 3-Oxooctadecanoyl-[acyl-carrier protein] + H+ + NADPH <=> (R)-3-Hydroxyoctadecanoyl-[acyl-carrier protein] + NADP+ in the cytosol. 3-oxoacyl-[acyl-carrier-protein] reductase (n-C18:0) (EC 1.1.1.100), encoded by 0000000.0.peg.1077 or 0000000.0.peg.1217 or 0000000.0.peg.1437 or 0000000.0.peg.1447 or 0000000.0.peg.3069 or 0000000.0.peg.390.
- (R)-3-Hydroxyoctadecanoyl-[acyl-carrier protein] => H2O + trans-octadec-2-enoyl-[acyl-carrier protein] in the cytosol. 3-hydroxyacyl-[acyl-carrier-protein] dehydratase (n-C18:0) (EC 4.2.1.59), encoded by 0000000.0.peg.4291.
- H+ + NADH + trans-octadec-2-enoyl-[acyl-carrier protein] => NAD+ + Octadecanoyl-ACP (n-C18:0ACP) in the cytosol. enoyl-[acyl-carrier-protein] reductase (NADH) (n-C18:0) (EC 1.3.1.9), encoded by 0000000.0.peg.4279.
- acyl carrier protein + ATP + laurate => AMP + Dodecanoyl-ACP (n-C12:0ACP) + Diphosphate in the cytosol. acyl-[acyl-carrier-protein] synthetase  (n-C12:0) (EC 6.2.1.20), no gene assigned.
- Acetyl-CoA + D-Glucosamine 1-phosphate => N-Acetyl-D-glucosamine 1-phosphate + CoA + H+ in the cytosol. glucosamine-1-phosphate N-acetyltransferase (EC 2.3.1.157), encoded by 411476.11.peg.3228.
- N-Acetyl-D-glucosamine 1-phosphate + H+ + UTP => Diphosphate + UDP-N-acetyl-alpha-D-glucosamine(2-) in the cytosol. UDP-N-acetylglucosamine diphosphorylase (EC 2.7.7.23), encoded by 411476.11.peg.3228.
- UDP-N-acetyl-alpha-D-glucosamine(2-) + Undecaprenyl phosphate => UMP + Undecaprenyl diphospho N-acetyl-glucosamine in the cytosol. UDP-N-acetylglucosamine:undecaprenylphosphate N-acetylglucosamine -1-phosphate transferase (EC 2.7.8.33), encoded by 0000000.0.peg.3185 or 0000000.0.peg.9.
- UDP-N-acetyl-alpha-D-glucosamine(2-) <=> UDP-N-acetyl-D-mannosamine in the cytosol. UDP-N-acetylglucosamine 2-epimerase (EC 5.1.3.14), encoded by 0000000.0.peg.3378.
- UDP-N-acetyl-alpha-D-glucosamine(2-) + Undecaprenyl-diphospho-N-acetylmuramoyl-L-alanyl-D-glutamyl-meso-2,6-diaminopimeloyl-D-alanyl-D-alanine => H+ + Undecaprenyl-diphospho-N-acetylmuramoyl-(N-acetylglucosamine)-L-ala-D-glu-meso-2,6-diaminopimeloyl-D-ala-D-ala + UDP in the cytosol. UDP-N-acetylglucosamine-N-acetylmuramyl-(pentapeptide)pyrophosphoryl-undecaprenol N-acetylglucosamine transferase (EC 2.4.1.227), encoded by 0000000.0.peg.2064.
- dTTP + D-Glucose 1-phosphate + H+ => dTDP-glucose(2-) + Diphosphate in the cytosol. glucose-1-phosphate thymidylyltransferase (EC 2.7.7.24), encoded by 0000000.0.peg.1055 or 0000000.0.peg.3184.
- dTDP-glucose(2-) => dTDP-4-dehydro-6-deoxy-alpha-D-glucose(2-) + H2O in the cytosol. dTDPglucose 4,6-dehydratase (EC 4.2.1.46), encoded by 0000000.0.peg.1054 or 0000000.0.peg.1619 or 0000000.0.peg.3183 or 0000000.0.peg.3475.
- dTDP-4-dehydro-6-deoxy-alpha-D-glucose(2-) => dTDP-4-dehydro-6-deoxy-L-mannose(2-) in the cytosol. dTDP-4-dehydrorhamnose 3,5-epimerase (EC 5.1.3.13), encoded by 0000000.0.peg.287.
- D-Glucose 1-phosphate + H+ + UTP => Diphosphate + UDPglucose in the cytosol. UTP-glucose-1-phosphate uridylyltransferase (irreversible) (EC 2.7.7.9), no gene assigned.
- D-Fructose 6-phosphate + L-glutamine => D-Glucosamine 6-phosphate + L-glutamate(1-) in the cytosol. glutamine-fructose-6-phosphate transaminase (EC 2.6.1.16), encoded by 411476.11.peg.3194.
- D-Glucosamine 1-phosphate <=> D-Glucosamine 6-phosphate in the cytosol. phosphoglucosamine mutase (EC 5.4.2.10), encoded by 411476.11.peg.1459.
- D-Glutamate <=> L-glutamate(1-) in the cytosol. glutamate racemase (EC 5.1.1.3), encoded by 411476.11.peg.2994.
- GDP + H+ + D-Mannose 1-phosphate => GDP-alpha-D-mannose(2-) + phosphate in the cytosol. mannose-1-phosphate guanylyltransferase (GDP) (EC 2.7.7.22), encoded by 0000000.0.peg.3169 or 0000000.0.peg.715.
- H2O + 1D-myo-inositol 1-phosphate(2-) => myo-inositol + phosphate in the cytosol. myo-inositol 1-phosphatase (EC 3.1.3.25), encoded by 0000000.0.peg.745.
- H+ + NADPH + UDP-N-acetyl-3-O-(1-carboxyvinyl)-D-glucosamine => NADP+ + UDP-N-acetylmuramate in the cytosol. UDP-N-acetylenolpyruvoylglucosamine reductase (EC 1.1.1.158), encoded by 0000000.0.peg.1234.
- L-alanine + ATP + UDP-N-acetylmuramate => ADP + H+ + phosphate + UDP-N-acetylmuramoyl-L-alanine in the cytosol. UDP-N-acetylmuramoyl-L-alanine synthetase (EC 6.3.2.8), encoded by 0000000.0.peg.2065.
- ATP + D-Glutamate + UDP-N-acetylmuramoyl-L-alanine => ADP + H+ + phosphate + UDP-N-acetylmuramoyl-L-alanyl-D-glutamate in the cytosol. UDP-N-acetylmuramoyl-L-alanyl-D-glutamate synthetase (EC 6.3.2.9), encoded by 0000000.0.peg.2062.
- meso-2,6-Diaminoheptanedioate + ATP + UDP-N-acetylmuramoyl-L-alanyl-D-glutamate => ADP + H+ + phosphate + UDP-N-acetylmuramoyl-L-alanyl-D-gamma-glutamyl-meso-2,6-diaminopimelate in the cytosol. UDP-N-acetylmuramoyl-L-alanyl-D-glutamyl-meso-2,6-diaminopimelate synthetase (EC 6.3.2.13), encoded by 0000000.0.peg.2059.
- D-Alanyl-D-alanine + ATP + UDP-N-acetylmuramoyl-L-alanyl-D-gamma-glutamyl-meso-2,6-diaminopimelate => ADP + H+ + phosphate + UDP-N-acetylmuramoyl-L-alanyl-D-glutamyl-meso-2,6-diaminopimeloyl-D-alanyl-D-alanine in the cytosol. UDP-N-acetylmuramoyl-L-alanyl-D-glutamyl-meso-2,6-diaminopimeloyl-D-alanyl-D-alanine synthetase (EC 6.3.2.15), encoded by 0000000.0.peg.2936 or 0000000.0.peg.4153.
- Undecaprenyl phosphate + UDP-N-acetylmuramoyl-L-alanyl-D-glutamyl-meso-2,6-diaminopimeloyl-D-alanyl-D-alanine => Undecaprenyl-diphospho-N-acetylmuramoyl-L-alanyl-D-glutamyl-meso-2,6-diaminopimeloyl-D-alanyl-D-alanine + UMP in the cytosol. phospho-N-acetylmuramoyl-pentapeptide-transferase (meso-2,6-diaminopimelate) (EC 2.7.8.13), encoded by 0000000.0.peg.2060.
- H2O + Undecaprenyl diphosphate => H+ + phosphate + Undecaprenyl phosphate in the cytosol. undecaprenyl-diphosphatase (EC 3.6.1.27), encoded by 0000000.0.peg.2458.